Glycerophospholipid metabolism in Homo sapiens (part 1 of 6)
Subsystem of Male whole body metabolic reconstruction, Harvetta. (Digital-Metabolic-Twin-Centre/gpuGEM), a genome-scale metabolic model of Homo sapiens. It holds 1035 reactions and 78 genes.

- ATP + Choline => Hydrogen Ion + ADP + Phosphorylcholine in the cytosol. Choline Kinase (EC 2.7.1.32), encoded by CHKB or CHKA or CHKB or CHKA.
- Hydrogen Ion + Cytidine triphosphate + Phosphorylcholine => Pyrophosphate + Citicoline in the cytosol. Choline Phosphate Cytididyltransferase (EC 2.7.7.15), encoded by PCYT1A or PCYT1B.
- Citicoline + Diglyceride => Hydrogen Ion + Cytidine monophosphate + Phosphatidylcholine in the cytosol. Choline Phosphotransferase, encoded by CEPT1 or CHPT1.
- NAD + Glycerol 3-phosphate <=> Hydrogen Ion + NADH + Dihydroxyacetone phosphate in the cytosol. Glycerol-3-Phosphate Dehydrogenase (NAD) (EC 1.1.1.94), encoded by GPD1.
- Hydrogen Ion + Cytidine triphosphate + O-Phosphoethanolamine => Pyrophosphate + CDP-Ethanolamine in the cytosol. Phosphoethanolamine Cytidyltransferase (EC 2.7.7.14), encoded by PCYT2.
- Diglyceride + CDP-Ethanolamine => Hydrogen Ion + Cytidine monophosphate + Phosphatidylethanolamine in the cytosol. Ethanolamine Phosphotransferase (EC 2.7.8.1), encoded by CEPT1.
- L-Serine + Phosphatidylethanolamine <=> Ethanolamine + Phosphatidylserine in the cytosol. Phosphatidylserine Synthase Homo Sapiens, encoded by PTDSS2.
- ATP + Ethanolamine => Hydrogen Ion + ADP + O-Phosphoethanolamine in the cytosol. Ethanolamine Kinase (EC 2.7.1.82), encoded by CHKA or ETNK1 or CHKA or ETNK2 or CHKB.
- ATP + Glycerol => Hydrogen Ion + ADP + Glycerol 3-phosphate in the cytosol. Glycerol Kinase (EC 2.7.1.30), encoded by GK or GK2 or GK or GK3.
- ATP + Glycerol => Hydrogen Ion + ADP + Glycerol 3-phosphate in the mitochondrion. Glycerol Kinase (EC 2.7.1.30), encoded by GK or GK2 or GK or GK3.
- Hydrogen Ion + Phosphatidylserine => CO2 + Phosphatidylethanolamine in the mitochondrion. Phosphatidylserine Decarboxylase, encoded by PISD.
- 3 S-Adenosylmethionine + Phosphatidylethanolamine => 3 S-Adenosylhomocysteine + 3 Hydrogen Ion + Phosphatidylcholine in the mitochondrion. Phosphatidylethanolamine N-Methyltransferase, encoded by PEMT or PEMT or PEMT.
- H2O + Phosphatidylcholine => Hydrogen Ion + R Total 2 Position + 1-Acyl-Sn-Glycero-3-Phosphocholine in the luI. Phospholipase A2Phospholipase A2 (sIEC), encoded by PLA2G6 or PLA2G2A or PLA2G6 or PLA2G3 or PLA2G4A or PLA2G12A or PLA2G5 or PLA2G2F or PLA2G4B or PLA2G4E.
- H2O + Acetylcholine => Hydrogen Ion + Acetic acid + Choline in the extracellular space. Acetylcholinesterase (EC 3.1.1.7, 3.1.1.8), encoded by ACHE or ACHE.
- ATP + Diglyceride => Hydrogen Ion + ADP + Phosphatidate in the cytosol. Diacylglycerol Phosphate Kinase (Homo Sapiens), encoded by DGKI or DGKB or DGKZ or DGKH or DGKG or DGKB or DGKZ or DGKD or DGKA or DGKH or DGKE or DGKZ or DGKB or DGKD or DGKQ.
- Cytidine-5'-Diphosphate-Diacylglycerol + myo-Inositol <=> Hydrogen Ion + Cytidine monophosphate + 1-Phosphatidyl-1D-Myo-Inositol in the cytosol. Phosphatidylinositol Synthase (Homo Sapiens), encoded by CDIPT or CDIPT.
- Hydrogen Ion + Phosphatidate + Cytidine triphosphate => Pyrophosphate + Cytidine-5'-Diphosphate-Diacylglycerol in the cytosol. Phosphatidate Cytidylyltransferase, encoded by CDS1 or CDS2.
- Cytidine-5'-Diphosphate-Diacylglycerol + Phosphatidylglycerol => Hydrogen Ion + Cytidine monophosphate + Cardiolipin in the cytosol. Cardiolipin Synthase (Homo Sapiens), encoded by CRLS1.
- Hydrogen Ion + Cytidine triphosphate + Phosphorylcholine => Pyrophosphate + Citicoline in the cytosol. Choline Phosphate Cytididyltransferase (EC 2.7.7.15), encoded by PCYT1A or PCYT1B.
- Citicoline + Diglyceride => Hydrogen Ion + Cytidine monophosphate + Phosphatidylcholine in the cytosol. Choline Phosphotransferase, encoded by CEPT1 or CHPT1.
- Hydrogen Ion + Cytidine triphosphate + O-Phosphoethanolamine => Pyrophosphate + CDP-Ethanolamine in the cytosol. Phosphoethanolamine Cytidyltransferase (EC 2.7.7.14), encoded by PCYT2.
- CDP-Ethanolamine + Diglyceride => Hydrogen Ion + Cytidine monophosphate + Phosphatidylethanolamine in the cytosol. Ethanolamine Phosphotransferase (EC 2.7.8.1), encoded by CEPT1.
- S-Adenosylmethionine + O-Phosphoethanolamine <=> Hydrogen Ion + S-Adenosylhomocysteine + N-Methylethanolaminium Phosphate in the cytosol. S-Adenosyl-L-Methionine:Ethanolamine-Phosphate N-Methyltransferase (EC 2.1.1.103), no gene assigned.
- NAD + Glycerol 3-phosphate <=> Hydrogen Ion + NADH + Dihydroxyacetone phosphate in the cytosol. Glycerol-3-Phosphate Dehydrogenase (NAD) (EC 1.1.1.94), encoded by GPD1.
- L-Serine + Phosphatidylethanolamine <=> Ethanolamine + Phosphatidylserine in the cytosol. Phosphatidylserine Synthase Homo Sapiens, encoded by PTDSS2.
- ATP + Ethanolamine => Hydrogen Ion + ADP + O-Phosphoethanolamine in the cytosol. Ethanolamine Kinase (EC 2.7.1.82), encoded by CHKA or ETNK1 or CHKA or ETNK2 or CHKB.
- H2O + O-Phosphoethanolamine => Phosphate + Ethanolamine in the cytosol. Ethanolamine Phosphate Phosphatase (EC 3.1.3.75), encoded by PHOSPHO1.
- O-Phosphoethanolamine + Palmitaldehyde => Sphinganine 1-phosphate in the cytosol. Sphinganine-1-Phosphate Pamlmitaldehyde-Lyase Sphingolipid Metabolism (EC 4.1.2.27), encoded by SGPL1.
- L-Serine + Phosphatidylcholine <=> Choline + Phosphatidylserine in the cytosol. Phosphatidylserine Synthase Homo Sapiens, encoded by PTDSS1.
- Acetyl-CoA + Choline <=> CoA + Acetylcholine in the cytosol. Choline O-Acetyltransferase (EC 2.3.1.6), encoded by CHAT or CHAT or CHAT or CHAT.
- H2O + Phosphatidylserine => Hydrogen Ion + Phosphatidate + L-Serine in the cytosol. Phospholipase D (EC 3.1.4.4), encoded by PLD2.
- H2O + Phosphatidylcholine => Hydrogen Ion + Phosphatidate + Choline in the cytosol. Choline Phosphatase, encoded by PLD2 or PLD1.
- H2O + Phosphatidylcholine => Hydrogen Ion + R Total 2 Position + 1-Acyl-Sn-Glycero-3-Phosphocholine in the cytosol. Phospholipase A2, encoded by PLA2G6 or PLA2G2A or PLA2G6 or PLA2G3 or PLA2G4A or PLA2G12A or PLA2G5 or PLA2G2F or PLA2G4B or PLA2G4E.
- H2O + 1-Acyl-Sn-Glycero-3-Phosphocholine => Hydrogen Ion + R Total + Glycerophosphocholine in the cytosol. Lysophospholipase, encoded by PLA2G4A or CLC or LGALS13.
- H2O + Glycerophosphocholine => Hydrogen Ion + Choline + Glycerol 2-Phosphate in the cytosol. Glycerophosphocholine Phosphodiesterase, encoded by GPCPD1.
- Cytidine-5'-Diphosphate-Diacylglycerol + Glycerol 3-phosphate => Hydrogen Ion + Cytidine monophosphate + Phosphatidyl Glycerol Phosphate in the cytosol. Phosphatidyl-CMP: Glycerophosphate Phosphatidyltransferase, encoded by PGS1.
- H2O + Phosphatidyl Glycerol Phosphate => Phosphate + Phosphatidylglycerol in the cytosol. Phosphatidylglycerol Phosphate Phosphatase (Homo Sapiens), encoded by PTPMT1.
- H2O + Phosphatidylcholine => Hydrogen Ion + Choline + Phosphatidate in the Golgi apparatus. Choline Phosphatase, encoded by PLD1.
- H2O + Phosphatidylcholine => Hydrogen Ion + Choline + Phosphatidate in the endoplasmic reticulum. Choline Phosphatase, encoded by PLD1.
- ATP + 1-Phosphatidyl-1D-Myo-Inositol 4-Phosphate => Hydrogen Ion + ADP + "Phosphatidylinositol 4,5-Bisphosphate" in the cytosol. Phosphatidylinositol 4-Phosphate 5-Kinase, encoded by PIKFYVE or PIP4K2B or PIKFYVE or PIP4K2C or PIP5K1A or PIP5K1C or PIP5K1B or PIP4K2B or PIP4K2A or PIKFYVE.
- H2O + Phosphatidyl Glycerol Phosphate => Phosphate + Phosphatidylglycerol in the mitochondrion. "Transport of Phosphatidyl Glycerol Phosphate, Mitochondrial", no gene assigned.
- Cytidine-5'-Diphosphate-Diacylglycerol + Phosphatidylglycerol => Hydrogen Ion + Cytidine monophosphate + Cardiolipin in the mitochondrion. CDP-Diacylglycerol:Phosphatidylglycerol 3-Phosphatidyltransferase (EC 2.7.8.-), encoded by CRLS1.
- Hydrogen Ion + Phosphatidate + Cytidine triphosphate => Pyrophosphate + Cytidine-5'-Diphosphate-Diacylglycerol in the mitochondrion. Phosphatidate Cytidylyltransferase, encoded by CDS1 or CDS2.
- Hydrogen Ion + Phosphatidylserine => CO2 + Phosphatidylethanolamine in the mitochondrion. Phosphatidylserine Decarboxylase, encoded by PISD.
- 3 S-Adenosylmethionine + Phosphatidylethanolamine => 3 Hydrogen Ion + 3 S-Adenosylhomocysteine + Phosphatidylcholine in the mitochondrion. Phosphatidylethanolamine N-Methyltransferase, encoded by PEMT or PEMT or PEMT.
- H2O + Phosphatidylcholine => Hydrogen Ion + Phosphatidate + Choline in the mitochondrion. Choline Phosphatase, encoded by PLD1.
- FAD + Glycerol 3-phosphate => Dihydroxyacetone phosphate + FADH in the cytosol. Sn-Glycerol-3-Phosphate: (Acceptor) 2-Oxidoreductase (EC 1.1.5.3), encoded by GPD2.
- H2O + Phosphatidylcholine => Hydrogen Ion + R Total 2 Position + 1-Acyl-Sn-Glycero-3-Phosphocholine in the bpC. Phospholipase A2 (Colon), encoded by PLA2G5 or PLA2G1B or PLA2G12A or PLA2G2F or PLA2G2D or PLA2G2A or PLA2G10 or PLA2G2E.
- H2O + Acetylcholine => Hydrogen Ion + Acetic acid + Choline in the extracellular space. Acetylcholinesterase (EC 3.1.1.7, 3.1.1.8), encoded by ACHE or ACHE.
- ATP + Diglyceride => Hydrogen Ion + ADP + Phosphatidate in the cytosol. Diacylglycerol Phosphate Kinase (Homo Sapiens), encoded by DGKI or DGKB or DGKZ or DGKH or DGKG or DGKB or DGKZ or DGKD or DGKA or DGKH or DGKE or DGKZ or DGKB or DGKD or DGKQ.
- Cytidine-5'-Diphosphate-Diacylglycerol + myo-Inositol <=> Hydrogen Ion + Cytidine monophosphate + 1-Phosphatidyl-1D-Myo-Inositol in the cytosol. Phosphatidylinositol Synthase (Homo Sapiens), encoded by CDIPT or CDIPT.
- Hydrogen Ion + Phosphatidate + Cytidine triphosphate => Pyrophosphate + Cytidine-5'-Diphosphate-Diacylglycerol in the cytosol. Phosphatidate Cytidylyltransferase, encoded by CDS1 or CDS2.
- Cytidine-5'-Diphosphate-Diacylglycerol + Phosphatidylglycerol => Hydrogen Ion + Cytidine monophosphate + Cardiolipin in the cytosol. Cardiolipin Synthase (Homo Sapiens), encoded by CRLS1.
- Hydrogen Ion + Cytidine triphosphate + Phosphorylcholine => Pyrophosphate + Citicoline in the cytosol. Choline Phosphate Cytididyltransferase (EC 2.7.7.15), encoded by PCYT1A or PCYT1B.
- Citicoline + Diglyceride => Hydrogen Ion + Cytidine monophosphate + Phosphatidylcholine in the cytosol. Choline Phosphotransferase, encoded by CEPT1 or CHPT1.
- Hydrogen Ion + Cytidine triphosphate + O-Phosphoethanolamine => Pyrophosphate + CDP-Ethanolamine in the cytosol. Phosphoethanolamine Cytidyltransferase (EC 2.7.7.14), encoded by PCYT2.
- CDP-Ethanolamine + Diglyceride => Hydrogen Ion + Cytidine monophosphate + Phosphatidylethanolamine in the cytosol. Ethanolamine Phosphotransferase (EC 2.7.8.1), encoded by CEPT1.
- S-Adenosylmethionine + O-Phosphoethanolamine <=> Hydrogen Ion + S-Adenosylhomocysteine + N-Methylethanolaminium Phosphate in the cytosol. S-Adenosyl-L-Methionine:Ethanolamine-Phosphate N-Methyltransferase (EC 2.1.1.103), no gene assigned.
- NAD + Glycerol 3-phosphate <=> Hydrogen Ion + NADH + Dihydroxyacetone phosphate in the cytosol. Glycerol-3-Phosphate Dehydrogenase (NAD) (EC 1.1.1.94), encoded by GPD1.
- L-Serine + Phosphatidylethanolamine <=> Ethanolamine + Phosphatidylserine in the cytosol. Phosphatidylserine Synthase Homo Sapiens, encoded by PTDSS2.
- ATP + Ethanolamine => Hydrogen Ion + ADP + O-Phosphoethanolamine in the cytosol. Ethanolamine Kinase (EC 2.7.1.82), encoded by CHKA or ETNK1 or CHKA or ETNK2 or CHKB.
- H2O + O-Phosphoethanolamine => Phosphate + Ethanolamine in the cytosol. Ethanolamine Phosphate Phosphatase (EC 3.1.3.75), encoded by PHOSPHO1.
- H2O + O-Phosphoethanolamine => Ammonia + Phosphate + Acetaldehyde in the cytosol. Ethanolamine-Phosphate Phospho-Lyase (Deaminating) (EC 4.2.3.2), encoded by ETNPPL.
- O-Phosphoethanolamine + Palmitaldehyde => Sphinganine 1-phosphate in the cytosol. Sphinganine-1-Phosphate Pamlmitaldehyde-Lyase Sphingolipid Metabolism (EC 4.1.2.27), encoded by SGPL1.
- L-Serine + Phosphatidylcholine <=> Choline + Phosphatidylserine in the cytosol. Phosphatidylserine Synthase Homo Sapiens, encoded by PTDSS1.
- ATP + Choline => Hydrogen Ion + ADP + Phosphorylcholine in the cytosol. Choline Kinase (EC 2.7.1.32), encoded by CHKB or CHKA or CHKB or CHKA.
- Acetyl-CoA + Choline <=> CoA + Acetylcholine in the cytosol. Choline O-Acetyltransferase (EC 2.3.1.6), encoded by CHAT or CHAT or CHAT or CHAT.
- S-Adenosylmethionine + Phosphatidylethanolamine => 2 Hydrogen Ion + S-Adenosylhomocysteine + Pe-Nme-Ld-Pool in the cytosol. S-Adenosyl-L-Methionine:Phosphatidylethanolamine N-Methyltransferase (EC 2.1.1.17), encoded by PEMT.
- S-Adenosylmethionine + Pe-Nme-Ld-Pool => Hydrogen Ion + S-Adenosylhomocysteine + Dimethylethanolamine in the cytosol. S-Adenosyl-L-Methionine:Phosphatidyl-N-Methylethanolamine N-Methyltransferase (EC 2.1.1.17), encoded by PEMT.
- S-Adenosylmethionine + Dimethylethanolamine => S-Adenosylhomocysteine + Phosphatidylcholine in the cytosol. S-Adenosyl-L-Methionine:Phosphatidyl-N-Dimethylethanolamine N-Methyltransferase (EC 2.1.1.17), encoded by PEMT.
- H2O + Phosphatidylcholine => Hydrogen Ion + Phosphatidate + Choline in the cytosol. Choline Phosphatase, encoded by PLD2 or PLD1.
- H2O + Phosphatidylcholine => Hydrogen Ion + R Total 2 Position + 1-Acyl-Sn-Glycero-3-Phosphocholine in the cytosol. Phospholipase A2, encoded by PLA2G6 or PLA2G2A or PLA2G6 or PLA2G3 or PLA2G4A or PLA2G12A or PLA2G5 or PLA2G2F or PLA2G4B or PLA2G4E.
- H2O + 1-Acyl-Sn-Glycero-3-Phosphocholine => Hydrogen Ion + R Total + Glycerophosphocholine in the cytosol. Lysophospholipase, encoded by PLA2G4A or CLC or LGALS13.
- H2O + Glycerophosphocholine => Hydrogen Ion + Choline + Glycerol 2-Phosphate in the cytosol. Glycerophosphocholine Phosphodiesterase, encoded by GPCPD1.
- H2O + Glycerophosphocholine => Hydrogen Ion + Choline + Glycerol 3-phosphate in the cytosol. Glycerophosphodiester Phosphodiesterase (Glycerophosphocholine) (EC 3.1.4.2, 3.1.4.46), no gene assigned.
- Cytidine-5'-Diphosphate-Diacylglycerol + Glycerol 3-phosphate => Hydrogen Ion + Cytidine monophosphate + Phosphatidyl Glycerol Phosphate in the cytosol. Phosphatidyl-CMP: Glycerophosphate Phosphatidyltransferase, encoded by PGS1.
- H2O + Phosphatidyl Glycerol Phosphate => Phosphate + Phosphatidylglycerol in the cytosol. Phosphatidylglycerol Phosphate Phosphatase (Homo Sapiens), encoded by PTPMT1.
- H2O + Glycerophosphocholine => Hydrogen Ion + Phosphorylcholine + Glycerol in the cytosol. Sn-Glycero-3-Phosphocholine Cholinephosphohydrolase (EC 3.1.4.38), encoded by ENPP6.
- NADP + Glycerol => Hydrogen Ion + NADPH + Glyceraldehyde in the cytosol. Glycerol:NADP+ Oxidoreductase (EC 1.1.1.72), encoded by AKR1B1 or AKR1A1.
- ATP + Glycerol => Hydrogen Ion + ADP + Glycerol 3-phosphate in the cytosol. Glycerol Kinase (EC 2.7.1.30), encoded by GK or GK2 or GK or GK3.
- H2O + Phosphatidylethanolamine => Hydrogen Ion + R Total 2 Position + 1-Heptadecanoylglycerophosphoethanolamine (C17:0 Pe) in the cytosol. Formation of 1-Heptadecanoylglycerophosphoethanolamine (C17:0 Pe) by Phospholipase A2, encoded by PLA2G6 or PLA2G2A or PLA2G6 or PLA2G3 or PLA2G4A or PLA2G12A or PLA2G5 or PLA2G2F or PLA2G4B or PLA2G4E.
- ATP + Glycerol => Hydrogen Ion + ADP + Glycerol 3-phosphate in the mitochondrion. Glycerol Kinase (EC 2.7.1.30), encoded by GK or GK2 or GK or GK3.
- Cytidine-5'-Diphosphate-Diacylglycerol + Glycerol 3-phosphate => Hydrogen Ion + Cytidine monophosphate + Phosphatidyl Glycerol Phosphate in the mitochondrion. CDP-Diacylglycerol-Glycerol-3-Phosphate 3-Phosphatidyltransferase (EC 2.7.8.5), encoded by PGS1.
- Hydrogen Ion + Phosphatidate + Cytidine triphosphate => Pyrophosphate + Cytidine-5'-Diphosphate-Diacylglycerol in the mitochondrion. Phosphatidate Cytidylyltransferase, encoded by CDS1 or CDS2.
- Hydrogen Ion + Phosphatidylserine => CO2 + Phosphatidylethanolamine in the mitochondrion. Phosphatidylserine Decarboxylase, encoded by PISD.
- H2O + Phosphatidyl Glycerol Phosphate => Phosphate + Phosphatidylglycerol in the mitochondrion. "Transport of Phosphatidyl Glycerol Phosphate, Mitochondrial", no gene assigned.
- H2O + Phosphatidylcholine => Hydrogen Ion + Choline + Phosphatidate in the endoplasmic reticulum. Choline Phosphatase, encoded by PLD1.
- ATP + 1-Phosphatidyl-1D-Myo-Inositol 4-Phosphate => Hydrogen Ion + ADP + "Phosphatidylinositol 4,5-Bisphosphate" in the cytosol. Phosphatidylinositol 4-Phosphate 5-Kinase, encoded by PIKFYVE or PIP4K2B or PIKFYVE or PIP4K2C or PIP5K1A or PIP5K1C or PIP5K1B or PIP4K2B or PIP4K2A or PIKFYVE.
- H2O + Diglyceride => Hydrogen Ion + R Total + 1-Linoleoylglycerol in the extracellular space. "Lipase, Extracellular, Formation of 1-Linoleoylglycerol", encoded by LPL or CEL.
- H2O + Diglyceride => Hydrogen Ion + R Total + 1-Oleoylglycerol in the extracellular space. "Lipase, Extracellular, Formation of 1-Oleoylglycerol", encoded by LPL or CEL.
- H2O + Diglyceride => Hydrogen Ion + R Total + 1-Palmitoylglycerol in the extracellular space. "Lipase, Extracellular, Formation of 1-Palmitoylglycerol", encoded by LPL or CEL.
- H2O + Diglyceride => Hydrogen Ion + R Total + 1-Stearoylglycerol in the extracellular space. "Lipase, Extracellular, Formation of 1-Stearoylglycerol", encoded by LPL or CEL.
- H2O + Diglyceride => Hydrogen Ion + R Total + 1-Arachidonoyl Glycerol in the extracellular space. "Lipase, Extracellular, Formation of 1-Linoleoylglycerol", encoded by LPL or CEL.
- H2O + 1-Arachidonoyl-Sn-Glycero-3-Phosphoethanolamine => Hydrogen Ion + Phosphatidate + O-Arachidonoyl Ethanolamine in the extracellular space. Formation of O-Arachidonoyl Ethanolamine, encoded by PLD1 or PLD2.
- H2O + 1-Didecanoylglycerophosphoethanolamine (C12:0 Pe) => Phosphatidate + "C12:0-Ethanolamide, Didecanoyl Ethanolamide" in the extracellular space. Formation of C12:0-Ethanolamide, encoded by PLD1 or PLD2.
- H2O + "1-Dihomo-Linolenoylglycerophosphoethanolamine (20:3, Delta 8, 11, 14)" => Phosphatidate + Dihomo-Gamma-Linolenoyl Ethanolamide in the extracellular space. Formation of Dihomo-Gamma-Linolenoyl Ethanolamide, encoded by PLD1 or PLD2.
- H2O + "1-Docosahexenoylglyceroethanolamine (Delta 4, 7, 10, 13, 16, 19), Lpe (22:6)" => Phosphatidate + Docosahexaenoyl Ethanolamide in the extracellular space. Formation of Docosahexaenoyl Ethanolamide, encoded by PLD1 or PLD2.
- H2O + "1-Docosatetraenoyglycerophosphoethanolamine (22:4, Delta 7, 10, 13, 16)" => Phosphatidate + "Docosatetraenoyl Ethanolamide (22:4, Delta 7, 10, 13, 16)" in the extracellular space. "Formation of Docosatetraenoyl Ethanolamide (22:4, Delta 7, 10, 13, 16)", encoded by PLD1 or PLD2.
- H2O + 1-Pentadecanoylglycerophosphoethanolamine (C15:0 Pe) => Phosphatidate + Heptadecanoyl Thanolamide (C17:0) in the extracellular space. Formation of Heptadecanoyl Thanolamide (C17:0), encoded by PLD1 or PLD2.
- H2O + "1-Hexadecenoylglycerophosphoethanolamine (C16:1 Pe, Delta 9)" => Phosphatidate + "Hexadecenoyl Ethanolamide, C16:1-Ethanolamide (Delta 9)" in the extracellular space. Formation of C16:1-Ethanolamide, encoded by PLD1 or PLD2.
- H2O + 1-Oleoylglycerophosphoethanolamine (Delta 9) => Phosphatidate + N-Oleoylethanolamine in the extracellular space. Formation of Oleoyl Ethanolamide, encoded by PLD1 or PLD2.
- H2O + "1-Linoleoylglycerophosphoethanolamine (Delta 9,12)" => Phosphatidate + Linoleoyl ethanolamide in the extracellular space. Formation of Linoleoyl Ethanolamide, encoded by PLD1 or PLD2.
- H2O + 1-Pentadecanoylglycerophosphoethanolamine (C15:0 Pe) => Phosphatidate + Pentadecanoyl Thanolamide (C15:0) in the extracellular space. Formation of Pentadecanoyl Thanolamide (C15:0), encoded by PLD1 or PLD2.
- H2O + 1-Palmitoylglycerophosphoethanolamine => Phosphatidate + Palmitoylethanolamide in the extracellular space. Formation of Palmitoylethanolamide, encoded by PLA2G6 or PLA2G2A or PLA2G6 or PLA2G3 or PLA2G4A or PLA2G12A or PLA2G5 or PLA2G2F or PLA2G4B or PLA2G4E.
- H2O + 1-Stearoylglycerophosphoethanolamine => Phosphatidate + Stearoylethanolamide in the extracellular space. Formation of Stearoyl Ethanolamide, encoded by PLD1 or PLD2.
- H2O + 1-Didecanoylglycerophosphoethanolamine (C12:0 Pe) => Phosphatidate + "C14:0-Ethanolamide, Tetradecanoyl Ethanolamide" in the extracellular space. Formation of C14:0-Ethanolamide, encoded by PLD1 or PLD2.
- H2O + 1-Tridecanoylglycerophosphoethanolamine (C13:0 Pe) => Phosphatidate + Tridecanoyl Thanolamide (C13:0) in the extracellular space. Formation of C13:0-Ethanolamide, encoded by PLD1 or PLD2.
- Cytidine-5'-Diphosphate-Diacylglycerol + myo-Inositol <=> Hydrogen Ion + Cytidine monophosphate + 1-Phosphatidyl-1D-Myo-Inositol in the cytosol. Phosphatidylinositol Synthase (Homo Sapiens), encoded by CDIPT or CDIPT.
- Hydrogen Ion + Cytidine triphosphate + Phosphorylcholine => Pyrophosphate + Citicoline in the cytosol. Choline Phosphate Cytididyltransferase (EC 2.7.7.15), encoded by PCYT1A or PCYT1B.
- Citicoline + Diglyceride => Hydrogen Ion + Cytidine monophosphate + Phosphatidylcholine in the cytosol. Choline Phosphotransferase, encoded by CEPT1 or CHPT1.
- Hydrogen Ion + Cytidine triphosphate + O-Phosphoethanolamine => Pyrophosphate + CDP-Ethanolamine in the cytosol. Phosphoethanolamine Cytidyltransferase (EC 2.7.7.14), encoded by PCYT2.
- CDP-Ethanolamine + Diglyceride => Hydrogen Ion + Cytidine monophosphate + Phosphatidylethanolamine in the cytosol. Ethanolamine Phosphotransferase (EC 2.7.8.1), encoded by CEPT1.
- S-Adenosylmethionine + O-Phosphoethanolamine <=> Hydrogen Ion + S-Adenosylhomocysteine + N-Methylethanolaminium Phosphate in the cytosol. S-Adenosyl-L-Methionine:Ethanolamine-Phosphate N-Methyltransferase (EC 2.1.1.103), no gene assigned.
- NAD + Glycerol 3-phosphate <=> Hydrogen Ion + NADH + Dihydroxyacetone phosphate in the cytosol. Glycerol-3-Phosphate Dehydrogenase (NAD) (EC 1.1.1.94), encoded by GPD1.
- L-Serine + Phosphatidylethanolamine <=> Ethanolamine + Phosphatidylserine in the cytosol. Phosphatidylserine Synthase Homo Sapiens, encoded by PTDSS2.
- ATP + Ethanolamine => Hydrogen Ion + ADP + O-Phosphoethanolamine in the cytosol. Ethanolamine Kinase (EC 2.7.1.82), encoded by CHKA or ETNK1 or CHKA or ETNK2 or CHKB.
- H2O + O-Phosphoethanolamine => Ammonia + Phosphate + Acetaldehyde in the cytosol. Ethanolamine-Phosphate Phospho-Lyase (Deaminating) (EC 4.2.3.2), encoded by ETNPPL.
- O-Phosphoethanolamine + Palmitaldehyde => Sphinganine 1-phosphate in the cytosol. Sphinganine-1-Phosphate Pamlmitaldehyde-Lyase Sphingolipid Metabolism (EC 4.1.2.27), encoded by SGPL1.
- H2O + O-Phosphoethanolamine => Phosphate + Ethanolamine in the cytosol. Ethanolamine Phosphate Phosphatase (EC 3.1.3.75), encoded by PHOSPHO1.
- L-Serine + Phosphatidylcholine <=> Choline + Phosphatidylserine in the cytosol. Phosphatidylserine Synthase Homo Sapiens, encoded by PTDSS1.
- ATP + Choline => Hydrogen Ion + ADP + Phosphorylcholine in the cytosol. Choline Kinase (EC 2.7.1.32), encoded by CHKB or CHKA or CHKB or CHKA.
- H2O + Phosphatidylserine => Hydrogen Ion + Phosphatidate + L-Serine in the cytosol. Phospholipase D (EC 3.1.4.4), encoded by PLD2.
- H2O + Phosphatidylethanolamine => Hydrogen Ion + R Total 2 Position + 1-Pentadecanoylglycerophosphoethanolamine (C15:0 Pe) in the cytosol. Formation of 1-Pentadecanoylglycerophosphoethanolamine (C15:0 Pe) by Phospholipase A2, encoded by PLA2G6 or PLA2G2A or PLA2G6 or PLA2G3 or PLA2G4A or PLA2G12A or PLA2G5 or PLA2G2F or PLA2G4B or PLA2G4E.
- S-Adenosylmethionine + Phosphatidylethanolamine => 2 Hydrogen Ion + S-Adenosylhomocysteine + Pe-Nme-Ld-Pool in the cytosol. S-Adenosyl-L-Methionine:Phosphatidylethanolamine N-Methyltransferase (EC 2.1.1.17), encoded by PEMT.
- S-Adenosylmethionine + Pe-Nme-Ld-Pool => Hydrogen Ion + S-Adenosylhomocysteine + Dimethylethanolamine in the cytosol. S-Adenosyl-L-Methionine:Phosphatidyl-N-Methylethanolamine N-Methyltransferase (EC 2.1.1.17), encoded by PEMT.
- S-Adenosylmethionine + Dimethylethanolamine => S-Adenosylhomocysteine + Phosphatidylcholine in the cytosol. S-Adenosyl-L-Methionine:Phosphatidyl-N-Dimethylethanolamine N-Methyltransferase (EC 2.1.1.17), encoded by PEMT.
- H2O + Phosphatidylcholine => Hydrogen Ion + Phosphatidate + Choline in the cytosol. Choline Phosphatase, encoded by PLD2 or PLD1.
- H2O + Phosphatidylcholine => Hydrogen Ion + R Total 2 Position + 1-Acyl-Sn-Glycero-3-Phosphocholine in the cytosol. Phospholipase A2, encoded by PLA2G6 or PLA2G2A or PLA2G6 or PLA2G3 or PLA2G4A or PLA2G12A or PLA2G5 or PLA2G2F or PLA2G4B or PLA2G4E.
- H2O + 1-Acyl-Sn-Glycero-3-Phosphocholine => Hydrogen Ion + R Total + Glycerophosphocholine in the cytosol. Lysophospholipase, encoded by PLA2G4A or CLC or LGALS13.
- H2O + Glycerophosphocholine => Hydrogen Ion + Choline + Glycerol 2-Phosphate in the cytosol. Glycerophosphocholine Phosphodiesterase, encoded by GPCPD1.
- H2O + Glycerophosphocholine => Hydrogen Ion + Choline + Glycerol 3-phosphate in the cytosol. Glycerophosphodiester Phosphodiesterase (Glycerophosphocholine) (EC 3.1.4.2, 3.1.4.46), no gene assigned.
- ATP + Diglyceride => Hydrogen Ion + ADP + Phosphatidate in the cytosol. Diacylglycerol Phosphate Kinase (Homo Sapiens), encoded by DGKI or DGKB or DGKZ or DGKH or DGKG or DGKB or DGKZ or DGKD or DGKA or DGKH or DGKE or DGKZ or DGKB or DGKD or DGKQ.
- H2O + Phosphatidyl Glycerol Phosphate => Phosphate + Phosphatidylglycerol in the cytosol. Phosphatidylglycerol Phosphate Phosphatase (Homo Sapiens), encoded by PTPMT1.
- Cytidine-5'-Diphosphate-Diacylglycerol + Phosphatidylglycerol => Hydrogen Ion + Cytidine monophosphate + Cardiolipin in the cytosol. Cardiolipin Synthase (Homo Sapiens), encoded by CRLS1.
- ATP + 1-Phosphatidyl-1D-Myo-Inositol 4-Phosphate => Hydrogen Ion + ADP + "Phosphatidylinositol 4,5-Bisphosphate" in the cytosol. Phosphatidylinositol 4-Phosphate 5-Kinase, encoded by PIKFYVE or PIP4K2B or PIKFYVE or PIP4K2C or PIP5K1A or PIP5K1C or PIP5K1B or PIP4K2B or PIP4K2A or PIKFYVE.
- NADP + Glycerol => Hydrogen Ion + NADPH + Glyceraldehyde in the cytosol. Glycerol:NADP+ Oxidoreductase (EC 1.1.1.72), encoded by AKR1B1 or AKR1A1.
- H2O + Acetylcholine => Hydrogen Ion + Acetic acid + Choline in the bpG. Acetylcholinesterase (Gall), encoded by ACHE or ACHE.
- H2O + Phosphatidylcholine => Hydrogen Ion + R Total 2 Position + 1-Acyl-Sn-Glycero-3-Phosphocholine in the bpG. Phospholipase A2 (Gall), encoded by PLA2G5 or PLA2G1B or PLA2G12A or PLA2G2F or PLA2G2D or PLA2G2A or PLA2G10 or PLA2G2E.
- Cytidine-5'-Diphosphate-Diacylglycerol + myo-Inositol <=> Hydrogen Ion + Cytidine monophosphate + 1-Phosphatidyl-1D-Myo-Inositol in the cytosol. Phosphatidylinositol Synthase (Homo Sapiens), encoded by CDIPT or CDIPT.
- Hydrogen Ion + Cytidine triphosphate + Phosphorylcholine => Pyrophosphate + Citicoline in the cytosol. Choline Phosphate Cytididyltransferase (EC 2.7.7.15), encoded by PCYT1A or PCYT1B.
- Citicoline + Diglyceride => Hydrogen Ion + Cytidine monophosphate + Phosphatidylcholine in the cytosol. Choline Phosphotransferase, encoded by CEPT1 or CHPT1.
- Hydrogen Ion + Cytidine triphosphate + O-Phosphoethanolamine => Pyrophosphate + CDP-Ethanolamine in the cytosol. Phosphoethanolamine Cytidyltransferase (EC 2.7.7.14), encoded by PCYT2.
- CDP-Ethanolamine + Diglyceride => Hydrogen Ion + Cytidine monophosphate + Phosphatidylethanolamine in the cytosol. Ethanolamine Phosphotransferase (EC 2.7.8.1), encoded by CEPT1.
- S-Adenosylmethionine + O-Phosphoethanolamine <=> Hydrogen Ion + S-Adenosylhomocysteine + N-Methylethanolaminium Phosphate in the cytosol. S-Adenosyl-L-Methionine:Ethanolamine-Phosphate N-Methyltransferase (EC 2.1.1.103), no gene assigned.
- NAD + Glycerol 3-phosphate <=> Hydrogen Ion + NADH + Dihydroxyacetone phosphate in the cytosol. Glycerol-3-Phosphate Dehydrogenase (NAD) (EC 1.1.1.94), encoded by GPD1.
- Hydrogen Ion + NADPH + Dihydroxyacetone phosphate => NADP + Glycerol 3-phosphate in the cytosol. Glycerol-3-Phosphate Dehydrogenase [NAD (P)+] (EC 1.1.1.94), encoded by GPD1.
- L-Serine + Phosphatidylethanolamine <=> Ethanolamine + Phosphatidylserine in the cytosol. Phosphatidylserine Synthase Homo Sapiens, encoded by PTDSS2.
- ATP + Ethanolamine => Hydrogen Ion + ADP + O-Phosphoethanolamine in the cytosol. Ethanolamine Kinase (EC 2.7.1.82), encoded by CHKA or ETNK1 or CHKA or ETNK2 or CHKB.
- H2O + O-Phosphoethanolamine => Phosphate + Ethanolamine in the cytosol. Ethanolamine Phosphate Phosphatase (EC 3.1.3.75), encoded by PHOSPHO1.
- H2O + O-Phosphoethanolamine => Ammonia + Phosphate + Acetaldehyde in the cytosol. Ethanolamine-Phosphate Phospho-Lyase (Deaminating) (EC 4.2.3.2), encoded by ETNPPL.
- O-Phosphoethanolamine + Palmitaldehyde => Sphinganine 1-phosphate in the cytosol. Sphinganine-1-Phosphate Pamlmitaldehyde-Lyase Sphingolipid Metabolism (EC 4.1.2.27), encoded by SGPL1.
- L-Serine + Phosphatidylcholine <=> Choline + Phosphatidylserine in the cytosol. Phosphatidylserine Synthase Homo Sapiens, encoded by PTDSS1.
- Acetyl-CoA + Choline <=> CoA + Acetylcholine in the cytosol. Choline O-Acetyltransferase (EC 2.3.1.6), encoded by CHAT or CHAT or CHAT or CHAT.
- S-Adenosylmethionine + Phosphatidylethanolamine => 2 Hydrogen Ion + S-Adenosylhomocysteine + Pe-Nme-Ld-Pool in the cytosol. S-Adenosyl-L-Methionine:Phosphatidylethanolamine N-Methyltransferase (EC 2.1.1.17), encoded by PEMT.
- S-Adenosylmethionine + Pe-Nme-Ld-Pool => Hydrogen Ion + S-Adenosylhomocysteine + Dimethylethanolamine in the cytosol. S-Adenosyl-L-Methionine:Phosphatidyl-N-Methylethanolamine N-Methyltransferase (EC 2.1.1.17), encoded by PEMT.
- S-Adenosylmethionine + Dimethylethanolamine => S-Adenosylhomocysteine + Phosphatidylcholine in the cytosol. S-Adenosyl-L-Methionine:Phosphatidyl-N-Dimethylethanolamine N-Methyltransferase (EC 2.1.1.17), encoded by PEMT.
- H2O + Phosphatidylcholine => Hydrogen Ion + Phosphatidate + Choline in the cytosol. Choline Phosphatase, encoded by PLD2 or PLD1.
- H2O + Phosphatidylcholine => Hydrogen Ion + R Total 2 Position + 1-Acyl-Sn-Glycero-3-Phosphocholine in the cytosol. Phospholipase A2, encoded by PLA2G6 or PLA2G2A or PLA2G6 or PLA2G3 or PLA2G4A or PLA2G12A or PLA2G5 or PLA2G2F or PLA2G4B or PLA2G4E.
- H2O + 1-Acyl-Sn-Glycero-3-Phosphocholine => Hydrogen Ion + R Total + Glycerophosphocholine in the cytosol. Lysophospholipase, encoded by PLA2G4A or CLC or LGALS13.
- H2O + Glycerophosphocholine => Hydrogen Ion + Choline + Glycerol 2-Phosphate in the cytosol. Glycerophosphocholine Phosphodiesterase, encoded by GPCPD1.
- H2O + Glycerophosphocholine => Hydrogen Ion + Choline + Glycerol 3-phosphate in the cytosol. Glycerophosphodiester Phosphodiesterase (Glycerophosphocholine) (EC 3.1.4.2, 3.1.4.46), no gene assigned.
- ATP + Diglyceride => Hydrogen Ion + ADP + Phosphatidate in the cytosol. Diacylglycerol Phosphate Kinase (Homo Sapiens), encoded by DGKI or DGKB or DGKZ or DGKH or DGKG or DGKB or DGKZ or DGKD or DGKA or DGKH or DGKE or DGKZ or DGKB or DGKD or DGKQ.
- H2O + Phosphatidyl Glycerol Phosphate => Phosphate + Phosphatidylglycerol in the cytosol. Phosphatidylglycerol Phosphate Phosphatase (Homo Sapiens), encoded by PTPMT1.
- Cytidine-5'-Diphosphate-Diacylglycerol + Phosphatidylglycerol => Hydrogen Ion + Cytidine monophosphate + Cardiolipin in the cytosol. Cardiolipin Synthase (Homo Sapiens), encoded by CRLS1.
- ATP + 1-Phosphatidyl-1D-Myo-Inositol 4-Phosphate => Hydrogen Ion + ADP + "Phosphatidylinositol 4,5-Bisphosphate" in the cytosol. Phosphatidylinositol 4-Phosphate 5-Kinase, encoded by PIKFYVE or PIP4K2B or PIKFYVE or PIP4K2C or PIP5K1A or PIP5K1C or PIP5K1B or PIP4K2B or PIP4K2A or PIKFYVE.
- H2O + Phosphatidylcholine => Hydrogen Ion + 1-Acyl-Sn-Glycero-3-Phosphocholine + R Total 2 Position in the extracellular space. Phospholipase A2, encoded by PLA2G5 or PLA2G1B or PLA2G12A or PLA2G2F or PLA2G2D or PLA2G2A or PLA2G10 or PLA2G2E.
- H2O + Acetylcholine => Hydrogen Ion + Acetic acid + Choline in the luP. Acetylcholinesterase (Pancreas), encoded by ACHE or ACHE.
- H2O + Acetylcholine => Hydrogen Ion + Acetic acid + Choline in the extracellular space. Acetylcholinesterase (EC 3.1.1.7, 3.1.1.8), encoded by ACHE or ACHE.
- Cytidine-5'-Diphosphate-Diacylglycerol + myo-Inositol <=> Hydrogen Ion + Cytidine monophosphate + 1-Phosphatidyl-1D-Myo-Inositol in the cytosol. Phosphatidylinositol Synthase (Homo Sapiens), encoded by CDIPT or CDIPT.
- Hydrogen Ion + Cytidine triphosphate + Phosphorylcholine => Pyrophosphate + Citicoline in the cytosol. Choline Phosphate Cytididyltransferase (EC 2.7.7.15), encoded by PCYT1A or PCYT1B.
- Citicoline + Diglyceride => Hydrogen Ion + Cytidine monophosphate + Phosphatidylcholine in the cytosol. Choline Phosphotransferase, encoded by CEPT1 or CHPT1.
- NAD + Glycerol 3-phosphate <=> Hydrogen Ion + NADH + Dihydroxyacetone phosphate in the cytosol. Glycerol-3-Phosphate Dehydrogenase (NAD) (EC 1.1.1.94), encoded by GPD1.
- H2O + Phosphatidylcholine => Hydrogen Ion + Phosphatidate + Choline in the cytosol. Choline Phosphatase, encoded by PLD2 or PLD1.
- Acetyl-CoA + Choline <=> CoA + Acetylcholine in the cytosol. Choline O-Acetyltransferase (EC 2.3.1.6), encoded by CHAT or CHAT or CHAT or CHAT.
- ATP + Choline => Hydrogen Ion + ADP + Phosphorylcholine in the cytosol. Choline Kinase (EC 2.7.1.32), encoded by CHKB or CHKA or CHKB or CHKA.